Heme synthesis in Acinetobacter baumannii IS 235
Subsystem of AGORA2 Acinetobacter baumannii IS 235, a genome-scale metabolic model of Acinetobacter baumannii IS 235, version 2.01. It holds 9 reactions and 8 genes.

1. Ferrochelatase, Cytosol (FCLTc)
   Fe2+ + Protoporphyrin => 2 H+ + Protoheme  (cytosol)
   Genes: ACINIS235_RS10910

2. Heme O synthase (HEMEOS), EC 2.5.1.-
   Farnesyl diphosphate + H2O + Protoheme => Heme O + Diphosphate  (cytosol)
   Genes: ACINIS235_RS19285

3. glutamate-1-semialdehyde aminotransferase (G1SAT), EC 5.4.3.8
   L-Glutamate 1-semialdehyde <=> 5-Amino-4-oxopentanoate  (cytosol)
   Genes: ACINIS235_RS17330

4. Porphobilinogen Synthase (PPBNGS), EC 4.2.1.24
   2 5-Amino-4-oxopentanoate => 2 H2O + H+ + Porphobilinogen  (cytosol)
   Genes: ACINIS235_RS15500

5. Hydroxymethylbilane Synthase (HMBS), EC 2.5.1.61, 4.3.1.8
   H2O + 4 Porphobilinogen => Hydroxymethylbilane + 4 Ammonium  (cytosol)
   Genes: ACINIS235_RS05215

6. Uroporphyrinogen-Iii Synthase (UPP3S), EC 4.2.1.75
   Hydroxymethylbilane => H2O + Uroporphyrinogen III  (cytosol)
   Genes: ACINIS235_RS05210

7. Uroporphyrinogen Decarboxylase (Uroporphyrinogen Iii) (UPPDC1), EC 4.1.1.37
   4 H+ + Uroporphyrinogen III => 4 CO2 + Coproporphyrinogen III  (cytosol)
   Genes: ACINIS235_RS09370

8. Coproporphyrinogen Oxidase (O2 Required) (CPPPGO), EC 1.3.3.3
   Coproporphyrinogen III + 2 H+ + O2 => 2 CO2 + 2 H2O + Protoporphyrinogen IX  (cytosol)
   Genes: ACINIS235_RS06360

9. uroporphyrinogen decarboxylase (uroporphyrinogen I) (UPPDC2b), EC 4.1.1.37
   UroporphyrinogenI + 4 H+ => 4 CO2 + Coproporphyrinogen I  (cytosol)
   Genes: ACINIS235_RS09370